AGORA2 Pseudomonas monteilii QM: Phenylalanine metabolism
Organism: Pseudomonas monteilii QM
21 reactions and 46 genes.
Reactions are grouped by the subsystem they have in other AGORA2 strains.

1. 3-deoxy-D-arabino-heptulosonate 7-phosphate synthetase, EC 4.1.2.15
   D-Erythrose 4-phosphate + H2O + Phosphoenolpyruvate → 2-Dehydro-3-deoxy-D-arabino-heptonate 7-phosphate + phosphate  (cytoplasm)
   Genes: g.24403.CDS.4275 and (g.24403.CDS.3407 or g.24403.CDS.4926)

2. 3-dehydroquinate synthase, EC 4.2.3.4
   2-Dehydro-3-deoxy-D-arabino-heptonate 7-phosphate → 3-Dehydroquinate + phosphate  (cytoplasm)
   Genes: g.24403.CDS.1367

3. 3-dehydroquinate dehydratase, irreversible, EC 4.2.1.10
   3-Dehydroquinate → 3-Dehydroshikimate + H2O  (cytoplasm)
   Genes: g.24403.CDS.3393 or g.24403.CDS.4968 or g.24403.CDS.3700

4. 3-Dehydroshikimate hydro-lyase, EC 4.2.1.118
   3-Dehydroshikimate → Protocatechuate + H2O  (cytoplasm)
   Genes: g.24403.CDS.604

5. shikimate dehydrogenase, EC 1.1.1.25
   3-Dehydroshikimate + H+ + NADPH ⇌ NADP+ + Shikimate  (cytoplasm)
   Genes: g.24403.CDS.3067 or g.24403.CDS.3859 or g.24403.CDS.1038 or g.24403.CDS.3435 or g.24403.CDS.295

6. shikimate kinase, EC 2.7.1.71
   ATP + Shikimate → ADP + H+ + Shikimate 5-phosphate  (cytoplasm)
   Genes: 1123524.3.peg.1502

7. 3-phosphoshikimate 1-carboxyvinyltransferase, EC 2.5.1.19
   Phosphoenolpyruvate + Shikimate 5-phosphate ⇌ 5-O-(1-Carboxyvinyl)-3-phosphoshikimate + phosphate  (cytoplasm)
   Genes: 1123524.3.peg.4287

8. chorismate synthase, EC 4.2.3.5
   5-O-(1-Carboxyvinyl)-3-phosphoshikimate → chorismate + phosphate  (cytoplasm)
   Genes: 1123524.3.peg.4333

9. chorismate mutase, EC 5.4.99.5
   chorismate → Prephenate  (cytoplasm)
   Genes: 1123524.3.peg.4286

10. L-arogenate:2-oxoglutarate aminotransferase, EC 2.6.1.57
   L-Arogenate + Oxaloacetate ⇌ L-aspartate + Prephenate  (cytoplasm)
   Genes: 1123524.3.peg.1036 or 1123524.3.peg.13 or 1123524.3.peg.142 or 1123524.3.peg.1708 or 1123524.3.peg.1802 or 1123524.3.peg.2242 or 1123524.3.peg.2320 or 1123524.3.peg.2938 or 1123524.3.peg.3017 or 1123524.3.peg.3072 or 1123524.3.peg.31 or 1123524.3.peg.3485 or 1123524.3.peg.3532 or 1123524.3.peg.4373 or 1123524.3.peg.4428 or 1123524.3.peg.4630 or 1123524.3.peg.4987 or 1123524.3.peg.573

11. prephenate dehydratase, EC 4.2.1.51
   H+ + Prephenate → CO2 + H2O + keto-phenylpyruvate  (cytoplasm)
   Genes: 1123524.3.peg.4286

12. Phenylalanine Transaminase, EC 2.6.1.1, 2.6.1.42, 2.6.1.5, 2.6.1.57, 2.6.1.58, 2.6.1.9
   2-Oxoglutarate + L-phenylalanine ⇌ L-glutamate + keto-phenylpyruvate  (cytoplasm)
   Genes: g.24403.CDS.3348 or g.24403.CDS.4761 or g.24403.CDS.2063 or g.24403.CDS.4761

13. Phenylpyruvate:Oxygen Oxidoreductase (Hydroxylating, Decarboxylating), EC 1.13.11.27
   O2 + keto-phenylpyruvate → 2-Hydroxyphenylacetate + CO2  (cytoplasm)
   Genes: g.24403.CDS.898 or g.24403.CDS.3197 or g.24403.CDS.898 or g.24403.CDS.3197

14. 2-oxopent-4-enoate hydratase, EC 4.2.1.80
   H2O + 2-Oxopent-4-enoate → 4-Hydroxy-2-oxopentanoate  (cytoplasm)
   Genes: g.24403.CDS.3458

15. Phenylacetate Coenzyme A Ligase, EC 6.2.1.30
   ATP + CoA + phenylacetate → AMP + phenylacetyl-CoA(4-) + Diphosphate  (cytoplasm)
   Genes: g.24403.CDS.4765

16. predicted multicomponent oxygenase/reductase subunit for phenylacetic acid degradation, EC 1.14.13.149
   H2O + O2 + phenylacetyl-CoA(4-) → cis-dihydrodiol derivative of phenylacetyl-CoA  (cytoplasm)

17. Beta-ketoadipyl-CoA thiolase, EC 2.3.1.16
   CoA + cis-dihydrodiol derivative of phenylacetyl-CoA + H2O → Acetyl-CoA + 3-hydroxyadipyl-CoA  (cytoplasm)

18. L-Phenylalanine,tetrahydrobiopterin:oxygen oxidoreductase, EC 1.14.16.1
   O2 + L-phenylalanine + 5,6,7,8-tetrahydrobiopterin → 6,7-dihydrobiopterin + H2O + L-tyrosine  (cytoplasm)
   Genes: g.24403.CDS.706

19. L-Phenylalanine, Tetrahydrobiopterin:Oxygen Oxidoreductase (4-Hydroxylating)
   O2 + L-phenylalanine + 5,6,7,8-tetrahydrobiopterin → 4a-hydroxytetrahydrobiopterin + L-tyrosine  (cytoplasm)
   Genes: g.24403.CDS.706

20. L-Phenylalanine Carboxy-Lyase, EC 4.1.1.28, 4.1.1.53
   H+ + L-phenylalanine → CO2 + 2-phenylethanamine  (cytoplasm)
   Genes: g.24403.CDS.365 or g.24403.CDS.2911

21. Quinate:pyrroloquinoline-quinone 5-oxidoreductase, EC 1.1.99.25
   Pyrroloquinoline-quinone + Quinate → 3-Dehydroquinate + Reduced pyrroloquinoline-quinone  (cytoplasm)
   Genes: g.24403.CDS.3984